Reactions with no subsystem in Pseudomonas aeruginosa (strain UCBPP-PA14) (part 3 of 7)
Subsystem of Path2Models BMID000000140247, a genome-scale metabolic model of Pseudomonas aeruginosa (strain UCBPP-PA14). It holds 890 reactions and 706 genes.

251. Octane,reduced-rubredoxin:oxygen 1-oxidoreductase, EC 1.14.15.3
   H2O + octan-1-ol + an oxidized rubredoxin <=> dioxygen + octane + a reduced rubredoxin  (intracellular)
   Genes: MetaCyc_GI5K_2505_MONOMER or MetaCyc_GI5K_3618_MONOMER

252. N,N-dimethylaniline,NADPH:oxygen oxidoreductase(N-oxide-forming), EC 1.14.13.8
   H2O + N,N-dimethylaniline N-oxide + NADP(+) <=> H(+) + dioxygen + N,N-dimethylaniline + NADPH  (intracellular)
   Genes: MetaCyc_GI5K_3605_MONOMER

253. MNXR12304_i, EC 1.14.13.8
   nicotine N(1')-oxide + H2O + NADP(+) <=> (S)-nicotine + dioxygen + NADPH  (intracellular)
   Genes: MetaCyc_GI5K_3605_MONOMER

254. MNXR61914_i, EC 1.9.3.1
   2 H2O + 4 ferricytochrome c <=> 4 a reduced c-type cytochrome + dioxygen  (intracellular)
   Genes: MetaCyc_GI5K_108_MONOMER or MetaCyc_GI5K_109_MONOMER or MetaCyc_GI5K_111_MONOMER or MetaCyc_GI5K_537_MONOMER or MetaCyc_GI5K_846_MONOMER or MetaCyc_GI5K_3271_MONOMER or MetaCyc_GI5K_3585_MONOMER or MetaCyc_GI5K_3586_MONOMER or MetaCyc_GI5K_3587_MONOMER or MetaCyc_GI5K_3588_MONOMER or MetaCyc_GI5K_3589_MONOMER or MetaCyc_GI5K_3590_MONOMER or MetaCyc_GI5K_3591_MONOMER

255. MNXR62050_i, EC 1.7.2.5
   H2O + 2 ferricytochrome c + dinitrogen oxide <=> 2 H(+) + 2 a reduced c-type cytochrome + 2 nitric oxide  (intracellular)
   Genes: MetaCyc_GI5K_539_MONOMER or MetaCyc_GI5K_540_MONOMER

256. MNXR62051_i, EC 1.7.2.1
   H2O + nitric oxide + ferricytochrome c <=> 2 H(+) + nitrite + a reduced c-type cytochrome  (intracellular)
   Genes: MetaCyc_GI5K_535_MONOMER

257. MNXR61999_i, EC 1.1.2.3
   (S)-lactate + 2 ferricytochrome c <=> 2 a reduced c-type cytochrome + pyruvate  (intracellular)
   Genes: MetaCyc_GI5K_2746_MONOMER or MetaCyc_GI5K_5153_MONOMER

258. MNXR62554_i, EC 1.7.2.4
   H2O + 2 ferricytochrome c + dinitrogen <=> 2 H(+) + 2 a reduced c-type cytochrome + dinitrogen oxide  (intracellular)
   Genes: MetaCyc_GI5K_1621_MONOMER

259. MNXR63083_i, EC 1.7.2.-
   3 H(+) + a reduced c-type cytochrome + nitric oxide <=> ferricytochrome c + hydroxylamine  (intracellular)

260. MNXR61915_i, EC 1.11.1.5
   2 H2O + 2 ferricytochrome c <=> 2 a reduced c-type cytochrome + hydrogen peroxide  (intracellular)
   Genes: MetaCyc_GI5K_4955_MONOMER

261. MNXR22557_i
   pyruvate + hydroxylamine <=> H2O + pyruvate oxime  (intracellular)

262. MNXR22275_i, EC 1.7.9.-
   H2O + 2 an oxidized pseudoazurin + dinitrogen oxide <=> 2 H(+) + a reduced pseudoazurin + 2 nitric oxide  (intracellular)
   Genes: MetaCyc_GI5K_539_MONOMER or MetaCyc_GI5K_540_MONOMER

263. nitric oxide, NADPH2:oxygen oxidoreductase, EC 1.14.12.17
   H(+) + 2 nitrate + NADP(+) <=> 2 nitric oxide + 2 dioxygen + NADPH  (intracellular)
   Genes: MetaCyc_GI5K_2411_MONOMER

264. R09996
   dioxygen + dinitrogen <=> 2 nitric oxide  (intracellular)

265. D-Amino-acid:oxygen oxidoreductase (deaminating), EC 1.4.3.2, 1.4.3.3
   H2O + dioxygen + a D-amino acid <=> NH4(+) + hydrogen peroxide + a 2-oxocarboxylate  (intracellular)
   Genes: MetaCyc_GI5K_3575_MONOMER

266. MNXR24220_i, EC 1.7.2.2
   7 H(+) + nitrite + 6 a reduced cytochrome c552 <=> 6 an oxidized cytochrome c552 + NH4(+) + 2 H2O  (intracellular)

267. RXN-13854
   NH4(+) + 2 H2O + 3 NAD(+) <=> nitrite + 3 NADH(2-) + 4 H(+)  (intracellular)
   Genes: MetaCyc_GI5K_535_MONOMER

268. MNXR37719_i, EC 1.5.1.-
   5,6,7,8-tetrahydrobiopterin + NAD(+) <=> H(+) + NADH(2-) + 7,8-dihydrobiopterin  (intracellular)

269. MNXR37718_i, EC 4.2.1.96
   4a-hydroxytetrahydrobiopterin <=> H2O + 7,8-dihydrobiopterin  (intracellular)
   Genes: MetaCyc_GI5K_4301_MONOMER

270. (S)-3-methyl-2-oxopentanoate:NAD+ 2-oxidoreductase (CoA-methylbutanoylating), EC 1.2.1.-, 1.2.1.25
   CoA + (S)-3-methyl-2-oxovalerate + NAD(+) <=> NADH(2-) + CO(2) + 2-methylbutanoyl-CoA  (intracellular)
   Genes: MetaCyc_GI5K_2874_MONOMER

271. MNXR36760_i, EC 1.3.8.5
   an oxidized electron-transfer flavoprotein + 2-methylbutanoyl-CoA <=> a reduced electron-transfer flavoprotein + 2-methylbut-2-enoyl-CoA  (intracellular)

272. MNXR20309_i, EC 1.5.8.4
   H2O + an oxidized electron-transfer flavoprotein + N,N-dimethylglycine zwitterion <=> a reduced electron-transfer flavoprotein + sarcosine + formaldehyde  (intracellular)

273. MNXR63112_i, EC 1.3.8.7
   an oxidized electron-transfer flavoprotein + decanoyl-CoA <=> a reduced electron-transfer flavoprotein + trans-dec-2-enoyl-CoA  (intracellular)
   Genes: MetaCyc_GI5K_522_MONOMER or MetaCyc_GI5K_523_MONOMER or MetaCyc_GI5K_524_MONOMER or MetaCyc_GI5K_777_MONOMER or MetaCyc_GI5K_1004_MONOMER or MetaCyc_GI5K_1435_MONOMER or MetaCyc_GI5K_2159_MONOMER or MetaCyc_GI5K_2242_MONOMER or MetaCyc_GI5K_2479_MONOMER or MetaCyc_GI5K_2569_MONOMER or MetaCyc_GI5K_2571_MONOMER or MetaCyc_GI5K_2912_MONOMER or MetaCyc_GI5K_2913_MONOMER or MetaCyc_GI5K_3510_MONOMER or MetaCyc_GI5K_3608_MONOMER or MetaCyc_GI5K_3851_MONOMER or MetaCyc_GI5K_3969_MONOMER or MetaCyc_GI5K_4138_MONOMER or MetaCyc_GI5K_4140_MONOMER or MetaCyc_GI5K_4293_MONOMER or MetaCyc_GI5K_4435_MONOMER or MetaCyc_GI5K_5368_MONOMER or MetaCyc_GI5K_5384_MONOMER or MetaCyc_GI5K_5385_MONOMER or MetaCyc_GI5K_5410_MONOMER or MetaCyc_GI5K_5584_MONOMER

274. MNXR62459_i, EC 1.3.8.7
   an oxidized electron-transfer flavoprotein + a medium-chain 2,3,4-saturated fatty acyl CoA <=> a reduced electron-transfer flavoprotein + a medium-chain trans-2,3-dehydroacyl-CoA  (intracellular)
   Genes: MetaCyc_GI5K_522_MONOMER or MetaCyc_GI5K_523_MONOMER or MetaCyc_GI5K_524_MONOMER or MetaCyc_GI5K_777_MONOMER or MetaCyc_GI5K_1004_MONOMER or MetaCyc_GI5K_1435_MONOMER or MetaCyc_GI5K_2159_MONOMER or MetaCyc_GI5K_2242_MONOMER or MetaCyc_GI5K_2479_MONOMER or MetaCyc_GI5K_2569_MONOMER or MetaCyc_GI5K_2571_MONOMER or MetaCyc_GI5K_2912_MONOMER or MetaCyc_GI5K_2913_MONOMER or MetaCyc_GI5K_3510_MONOMER or MetaCyc_GI5K_3608_MONOMER or MetaCyc_GI5K_3851_MONOMER or MetaCyc_GI5K_3969_MONOMER or MetaCyc_GI5K_4138_MONOMER or MetaCyc_GI5K_4140_MONOMER or MetaCyc_GI5K_4293_MONOMER or MetaCyc_GI5K_4435_MONOMER or MetaCyc_GI5K_5368_MONOMER or MetaCyc_GI5K_5384_MONOMER or MetaCyc_GI5K_5385_MONOMER or MetaCyc_GI5K_5410_MONOMER or MetaCyc_GI5K_5584_MONOMER

275. MNXR61857_i, EC 1.3.8.-
   an oxidized electron-transfer flavoprotein + a 2,3,4-saturated fatty acyl CoA <=> a reduced electron-transfer flavoprotein + a trans-2-enoyl-CoA  (intracellular)
   Genes: MetaCyc_GI5K_522_MONOMER or MetaCyc_GI5K_523_MONOMER or MetaCyc_GI5K_524_MONOMER or MetaCyc_GI5K_777_MONOMER or MetaCyc_GI5K_1004_MONOMER or MetaCyc_GI5K_1435_MONOMER or MetaCyc_GI5K_2159_MONOMER or MetaCyc_GI5K_2242_MONOMER or MetaCyc_GI5K_2479_MONOMER or MetaCyc_GI5K_2569_MONOMER or MetaCyc_GI5K_2571_MONOMER or MetaCyc_GI5K_2912_MONOMER or MetaCyc_GI5K_2913_MONOMER or MetaCyc_GI5K_3510_MONOMER or MetaCyc_GI5K_3608_MONOMER or MetaCyc_GI5K_3851_MONOMER or MetaCyc_GI5K_3969_MONOMER or MetaCyc_GI5K_4138_MONOMER or MetaCyc_GI5K_4140_MONOMER or MetaCyc_GI5K_4293_MONOMER or MetaCyc_GI5K_4435_MONOMER or MetaCyc_GI5K_5368_MONOMER or MetaCyc_GI5K_5384_MONOMER or MetaCyc_GI5K_5385_MONOMER or MetaCyc_GI5K_5410_MONOMER or MetaCyc_GI5K_5584_MONOMER

276. MNXR20413_i, EC 1.3.8.-
   an oxidized electron-transfer flavoprotein + glutaryl-CoA(5-) <=> a reduced electron-transfer flavoprotein + trans-glutaconyl-CoA  (intracellular)
   Genes: MetaCyc_GI5K_466_MONOMER

277. MNXR20414_i, EC 1.3.8.6
   CO(2) + crotonoyl-CoA(4-) + a reduced electron-transfer flavoprotein <=> an oxidized electron-transfer flavoprotein + glutaryl-CoA(5-)  (intracellular)
   Genes: MetaCyc_GI5K_466_MONOMER

278. MNXR20180_i, EC 1.3.8.1
   crotonoyl-CoA(4-) + a reduced electron-transfer flavoprotein <=> an oxidized electron-transfer flavoprotein + butanoyl-CoA  (intracellular)

279. MNXR61623_i, EC 2.8.3.9
   acetoacetate + butanoyl-CoA <=> butyrate + acetoacetyl-CoA  (intracellular)

280. MNXR61851_i, EC 2.3.1.9
   CoA + acetoacetyl-CoA <=> 2 acetyl-CoA(4-)  (intracellular)
   Genes: MetaCyc_GI5K_4144_MONOMER or MetaCyc_GI5K_1439_MONOMER or MetaCyc_GI5K_3124_MONOMER or MetaCyc_GI5K_3399_MONOMER or MetaCyc_GI5K_5167_MONOMER

281. MNXR19386_i, EC 2.3.1.180
   CoA + CO(2) + an acetoacetyl-[acp] <=> acetyl-CoA(4-) + a malonyl-[acp]  (intracellular)
   Genes: MetaCyc_GI5K_1732_MONOMER

282. MNXR37931_i
   a cis-Δ3-decenoyl-[acp] + a malonyl-[acp] <=> a 3-oxo-cis-Δ5-dodecenoyl-[acp] + CO(2) + holo-[acyl-carrier protein]  (intracellular)
   Genes: MetaCyc_GI5K_1732_MONOMER

283. MNXR24130_i, EC 1.1.1.100
   H(+) + a 3-oxo-cis-Δ5-dodecenoyl-[acp] + NADPH <=> a 3R-hydroxy cis Δ5-dodecenoyl-[acp] + NADP(+)  (intracellular)
   Genes: MetaCyc_GI5K_1626_MONOMER or MetaCyc_GI5K_185_MONOMER or MetaCyc_GI5K_2080_MONOMER or MetaCyc_GI5K_4637_MONOMER or MetaCyc_GI5K_5168_MONOMER

284. MNXR24131_i, EC 4.2.1.59
   a trans-Δ3-cis-Δ5-dodecenoyl-[acp] + H2O <=> a 3R-hydroxy cis Δ5-dodecenoyl-[acp]  (intracellular)

285. MNXR22055_i, EC 1.1.1.-
   H(+) + 2-hexenal + NADPH <=> trans-2-hexenol + NADP(+)  (intracellular)

286. RXN-14023
   glycolaldehyde + H(+) + NADPH <=> ethylene glycol + NADP(+)  (intracellular)
   Genes: MetaCyc_GI5K_133_MONOMER or MetaCyc_GI5K_215_MONOMER or MetaCyc_GI5K_384_MONOMER or MetaCyc_GI5K_782_MONOMER or MetaCyc_GI5K_904_MONOMER or MetaCyc_GI5K_954_MONOMER or MetaCyc_GI5K_2750_MONOMER or MetaCyc_GI5K_2919_MONOMER or MetaCyc_GI5K_3007_MONOMER or MetaCyc_GI5K_3540_MONOMER or MetaCyc_GI5K_4133_MONOMER or MetaCyc_GI5K_4434_MONOMER or MetaCyc_GI5K_5286_MONOMER or MetaCyc_GI5K_5711_MONOMER

287. MNXR62516_i, EC 1.2.1.-
   H(+) + H(+) + apo-4'-lycopenoate + NADPH <=> apo-4'-lycopenal + H2O + NADP(+)  (intracellular)
   Genes: MetaCyc_GI5K_133_MONOMER or MetaCyc_GI5K_215_MONOMER or MetaCyc_GI5K_384_MONOMER or MetaCyc_GI5K_782_MONOMER or MetaCyc_GI5K_904_MONOMER or MetaCyc_GI5K_954_MONOMER or MetaCyc_GI5K_2750_MONOMER or MetaCyc_GI5K_2919_MONOMER or MetaCyc_GI5K_3007_MONOMER or MetaCyc_GI5K_3540_MONOMER or MetaCyc_GI5K_4133_MONOMER or MetaCyc_GI5K_4434_MONOMER or MetaCyc_GI5K_5286_MONOMER or MetaCyc_GI5K_5711_MONOMER

288. MNXR21233_i
   S-adenosyl-L-methionine + salicylate + 2 L-cysteine zwitterion + NADPH <=> pyochelin + S-adenosyl-L-homocysteine + 4 H2O + NADP(+)  (intracellular)
   Genes: MetaCyc_GI5K_751_MONOMER

289. MNXR5286_i, EC 2.1.1.107
   H(+) + 2 S-adenosyl-L-homocysteine + precorrin-2(7-) <=> 2 S-adenosyl-L-methionine + uroporphyrinogen III(8-)  (intracellular)
   Genes: MetaCyc_GI5K_3357_MONOMER

290. MNXR21778_i, EC 2.1.1.-
   S-adenosyl-L-methionine + phenazine-1-carboxylate <=> 5-methyl-phenazine-1-carboxylate + S-adenosyl-L-homocysteine  (intracellular)
   Genes: MetaCyc_GI5K_767_MONOMER

291. MNXR21779_i, EC 1.14.13.-
   2 H(+) + NADH(2-) + 5-methyl-phenazine-1-carboxylate + dioxygen <=> CO(2) + H2O + pyocyanin + NAD(+)  (intracellular)
   Genes: MetaCyc_GI5K_767_MONOMER

292. MNXR62640_i, EC 2.5.1.3
   2 H(+) + 2-Methyl-4-amino-5-hydroxymethylpyrimidine diphosphate + 2-(2-carboxy-4-methylthiazol-5-yl)ethyl phosphate <=> diphosphate(3-) + CO(2) + thiamine(1+) monophosphate(2-)  (intracellular)
   Genes: MetaCyc_GI5K_999_MONOMER

293. MNXR62641_i, EC 2.5.1.3
   2 H(+) + 2-Methyl-4-amino-5-hydroxymethylpyrimidine diphosphate + (R,Z)- 2-(2-carboxy-4-methylthiazol-5(2H)-ylidene)ethyl phosphate <=> diphosphate(3-) + CO(2) + thiamine(1+) monophosphate(2-)  (intracellular)
   Genes: MetaCyc_GI5K_999_MONOMER

294. MNXR23978_i, EC 4.1.1.87
   H(+) + a malonate decarboxylase (malonyl form) <=> CO(2) + a malonate decarboxylase (acetyl form)  (intracellular)
   Genes: MetaCyc_GI5K_204_MONOMER or MetaCyc_GI5K_206_MONOMER or MetaCyc_GI5K_207_MONOMER or MetaCyc_GI5K_208_MONOMER or MetaCyc_GI5K_210_MONOMER

295. MNXR23977_i, EC 2.3.1.187
   malonate(2-) + a malonate decarboxylase (acetyl form) <=> acetate + a malonate decarboxylase (malonyl form)  (intracellular)

296. MNXR63809_i, EC 2.3.1.-
   holo-[acyl-carrier protein] + malonyl-CoA <=> CoA + a malonate decarboxylase (malonyl form)  (intracellular)

297. citrate oxaloacetate-lyase (forming acetate from the pro-S carboxymethyl group of citrate), EC 4.1.3.6
   citrate <=> acetate + oxaloacetate  (intracellular)
   Genes: PA14_52850 or PA14_44070

298. O3-acetyl-L-serine:thiosulfate 2-amino-2-carboxyethyltransferase (reducing, L-cysteine-forming), EC 2.5.1.47, 2.5.1.49, 4.2.99.8
   H(+) + thioredoxin + trioxidosulfanidosulfate(1-) + O-acetyl-L-serine zwitterion <=> thioredoxin disulfide + acetate + L-cysteine zwitterion + HSO(3)(-)  (intracellular)
   Genes: PA14_29110 or PA14_50660 or PA14_52210 or PA14_66440

299. MNXR62832_i, EC 3.1.1.53
   H2O + N-acetyl-9-O-acetylneuraminate <=> H(+) + acetate + N-acetylneuraminate  (intracellular)
   Genes: MetaCyc_GI5K_2263_MONOMER

300. MNXR61700_i, EC 3.2.1.18
   H2O + a sialyloligosaccharide <=> an oligosaccharide + N-acetylneuraminate  (intracellular)
   Genes: MetaCyc_GI5K_2263_MONOMER

301. MNXR62831_i, EC 3.1.1.53
   H2O + N-acetyl-4-O-acetylneuraminate <=> H(+) + acetate + N-acetylneuraminate  (intracellular)

302. malonate carboxy-lyase (biotin-independent/biotin-dependent), EC 4.1.1.88, 4.1.1.89
   H(+) + malonate(2-) <=> CO(2) + acetate  (intracellular)
   Genes: MetaCyc_GI5K_204_MONOMER or MetaCyc_GI5K_206_MONOMER or MetaCyc_GI5K_207_MONOMER or MetaCyc_GI5K_208_MONOMER or MetaCyc_GI5K_210_MONOMER

303. MNXR20754_i, EC 4.99.1.2
   H(+) + phenylmercury acetate <=> Hg(2+) + benzene + acetate  (intracellular)

304. O3-Acetyl-L-serine acetate-lyase (adding hydrogen sulfide), EC 2.5.1.47
   2 H(+) + acetate + L-selenocysteine zwitterion <=> H(+) + O-acetyl-L-serine zwitterion + hydrogen selenide  (intracellular)
   Genes: MetaCyc_GI5K_2366_MONOMER or MetaCyc_GI5K_4236_MONOMER

305. MNXR62703_i
   H(+) + NADPH + glutathioselenol(1-) <=> NADP(+) + glutathione + hydrogen selenide  (intracellular)

306. MNXR20655_i, EC 1.8.4.-
   2 glutathione + an oxidized glutaredoxin <=> glutathione disulfide(2-) + a reduced glutaredoxin  (intracellular)

307. MNXR24028_i, EC 1.20.4.1
   H2O + arsenite(1-) + an oxidized glutaredoxin <=> a reduced glutaredoxin + arsenate(2-)  (intracellular)
   Genes: MetaCyc_GI5K_1364_MONOMER or MetaCyc_GI5K_2843_MONOMER or MetaCyc_GI5K_4217_MONOMER

308. MNXR37677_i, EC 2.4.2.1
   purine ribonucleoside + arsenate(2-) <=> ribose-1-arsenate + purine nucleobase  (intracellular)
   Genes: MetaCyc_GI5K_2042_MONOMER

309. MNXR22786_i
   H(+) + ribose-1-arsenate + dihydrolipoate <=> lipoate + aldehydo-D-ribose + arsenite(1-)  (intracellular)
   Genes: MetaCyc_GI5K_1364_MONOMER or MetaCyc_GI5K_2843_MONOMER or MetaCyc_GI5K_4217_MONOMER

310. MNXR6175_i, EC 3.2.2.3
   H2O + uridine <=> uracil + aldehydo-D-ribose  (intracellular)

311. MNXR20082_i, EC 3.2.2.7
   H2O + adenosine <=> adenine + aldehydo-D-ribose  (intracellular)
   Genes: MetaCyc_GI5K_145_MONOMER

312. MNXR24255_i
   beta-D-ribose <=> aldehydo-D-ribose  (intracellular)

313. MNXR62118_i, EC 2.7.1.15
   H(+) + ADP + D-ribose 5-phosphate <=> aldehydo-D-ribose + ATP  (intracellular)
   Genes: MetaCyc_GI5K_3176_MONOMER

314. MNXR5507_i, EC 3.2.2.-
   H2O + cytidine <=> aldehydo-D-ribose + cytosine  (intracellular)

315. MNXR24172_i, EC 3.2.2.1
   H2O + guanosine <=> aldehydo-D-ribose + guanine  (intracellular)

316. MNXR63854_i, EC 2.4.2.29
   7-ammoniomethyl-7-deazaguanine + a guanine34 in tRNA <=> a 7-aminomethyl-7-deazaguanosine34 in tRNA + guanine  (intracellular)
   Genes: MetaCyc_GI5K_1171_MONOMER

317. MNXR24120_i, EC 2.4.99.17
   2 H(+) + an epoxyqueuosine34 in tRNA + adenine + L-methionine zwitterion <=> a 7-aminomethyl-7-deazaguanosine34 in tRNA + S-adenosyl-L-methionine  (intracellular)
   Genes: MetaCyc_GI5K_1170_MONOMER

318. S-adenosyl-L-methionine:fluoride adenosyltransferase, EC 2.5.1.63
   5'-deoxy-5'-fluoroadenosine + L-methionine zwitterion <=> S-adenosyl-L-methionine + fluoride  (intracellular)

319. MNXR19361_i, EC 2.1.1.77
   H(+) + S-adenosyl-L-homocysteine + a protein L-β-isoaspartate α-methyl ester <=> S-adenosyl-L-methionine + a [protein]-L-β-isoaspartate  (intracellular)
   Genes: MetaCyc_GI5K_1404_MONOMER

320. MNXR64212_i, EC 2.1.1.35
   H(+) + S-adenosyl-L-homocysteine + a tRNA containing 5-methyluridine54 <=> S-adenosyl-L-methionine + a tRNA uridine54  (intracellular)
   Genes: MetaCyc_GI5K_5099_MONOMER

321. MNXR710_i, EC 2.1.1.163
   H(+) + S-adenosyl-L-homocysteine + menaquinol-8 <=> S-adenosyl-L-methionine + 2-demethylmenaquinol-8  (intracellular)
   Genes: MetaCyc_GI5K_5453_MONOMER

322. S-adenosyl-L-methionine:tRNA 5-methylaminomethyl-2-thiouridine methyltransferase, EC 2.1.1.61
   H(+) + S-adenosyl-L-homocysteine + tRNA containing 5-methylaminomethyl-2-thiouridylate <=> S-adenosyl-L-methionine + a tRNA containing 5-aminomethyl-2-thiouridine  (intracellular)
   Genes: MetaCyc_GI5K_1555_MONOMER or MetaCyc_GI5K_2449_MONOMER

323. MNXR61903_i, EC 2.1.1.80
   S-adenosyl-L-methionine + peptidyl-glutamate <=> a protein-L-glutamate--O5-methyl-ester + S-adenosyl-L-homocysteine  (intracellular)
   Genes: MetaCyc_GI5K_178_MONOMER or MetaCyc_GI5K_1669_MONOMER

324. MNXR62022_i, EC 3.1.1.61
   methanol + peptidyl-glutamate <=> a protein-L-glutamate--O5-methyl-ester + H2O  (intracellular)
   Genes: MetaCyc_GI5K_176_MONOMER or MetaCyc_GI5K_1325_MONOMER or MetaCyc_GI5K_3683_MONOMER

325. MNXR24845_i, EC 2.1.1.33
   S-adenosyl-L-homocysteine + N7-methylguanine46 in tRNA <=> guanine46 in tRNA + S-adenosyl-L-methionine  (intracellular)
   Genes: MetaCyc_GI5K_401_MONOMER

326. MNXR62130_i, EC 2.3.1.184
   H(+) + 5'-S-methyl-5'-thioadenosine + VAI-2 + holo-[acyl-carrier protein] <=> S-adenosyl-L-methionine + an octanoyl-[acp]  (intracellular)
   Genes: MetaCyc_GI5K_1535_MONOMER

327. MNXR23869_i, EC 1.3.1.39
   H(+) + NADPH + a trans oct-2-enoyl-[acp] <=> NADP(+) + an octanoyl-[acp]  (intracellular)

328. MNXR23950_i, EC 1.3.1.9
   H(+) + NADH(2-) + a trans oct-2-enoyl-[acp] <=> an octanoyl-[acp] + NAD(+)  (intracellular)

329. MNXR37882_i, EC 2.3.1.41
   CO(2) + a 3-oxo-decanoyl-[acp] + holo-[acyl-carrier protein] <=> an octanoyl-[acp] + a malonyl-[acp]  (intracellular)
   Genes: MetaCyc_GI5K_101_MONOMER or MetaCyc_GI5K_1684_MONOMER or MetaCyc_GI5K_2082_MONOMER or MetaCyc_GI5K_3532_MONOMER or MetaCyc_GI5K_3756_MONOMER or MetaCyc_GI5K_4163_MONOMER

330. MNXR63794_i, EC 2.3.1.41
   H(+) + an octanoyl-[acp] + malonyl-CoA <=> CoA + CO(2) + a 3-oxo-decanoyl-[acp]  (intracellular)
   Genes: MetaCyc_GI5K_5570_MONOMER or MetaCyc_GI5K_101_MONOMER or MetaCyc_GI5K_778_MONOMER or MetaCyc_GI5K_1052_MONOMER or MetaCyc_GI5K_1127_MONOMER or MetaCyc_GI5K_1684_MONOMER or MetaCyc_GI5K_2082_MONOMER or MetaCyc_GI5K_2155_MONOMER or MetaCyc_GI5K_2564_MONOMER or MetaCyc_GI5K_2910_MONOMER or MetaCyc_GI5K_3532_MONOMER or MetaCyc_GI5K_3756_MONOMER or MetaCyc_GI5K_4163_MONOMER

331. MNXR23871_i, EC 1.1.1.100
   H(+) + NADPH + a 3-oxo-decanoyl-[acp] <=> NADP(+) + an (R)-3-hydroxydecanoyl-[acp]  (intracellular)
   Genes: MetaCyc_GI5K_1626_MONOMER

332. MNXR20342_i, EC 4.2.1.59
   H2O + a trans-Δ2-decenoyl-[acp] <=> an (R)-3-hydroxydecanoyl-[acp]  (intracellular)
   Genes: MetaCyc_GI5K_778_MONOMER or MetaCyc_GI5K_1052_MONOMER or MetaCyc_GI5K_1127_MONOMER or MetaCyc_GI5K_2155_MONOMER or MetaCyc_GI5K_2564_MONOMER or MetaCyc_GI5K_2910_MONOMER

333. protein-dithiol:NADP+ oxidoreductase, EC 1.8.1.8
   H(+) + [protein]-disulfide + NADPH <=> [protein]-dithiol + NADP(+)  (intracellular)
   Genes: MetaCyc_GI5K_5230_MONOMER

334. MNXR62989_i, EC 1.1.1.100
   H(+) + NADPH + 3-oxo-docosapentaenoyl-CoA <=> NADP(+) + 3-hydroxy-docosapentaenoyl-CoA  (intracellular)
   Genes: MetaCyc_GI5K_1626_MONOMER or MetaCyc_GI5K_185_MONOMER or MetaCyc_GI5K_2080_MONOMER or MetaCyc_GI5K_4637_MONOMER or MetaCyc_GI5K_5168_MONOMER

335. MNXR23861_i, EC 1.1.1.100
   H(+) + NADPH + an acetoacetyl-[acp] <=> NADP(+) + a (R)-3-hydroxybutanoyl-[acp]  (intracellular)
   Genes: MetaCyc_GI5K_1626_MONOMER or MetaCyc_GI5K_185_MONOMER or MetaCyc_GI5K_778_MONOMER or MetaCyc_GI5K_1052_MONOMER or MetaCyc_GI5K_1127_MONOMER or MetaCyc_GI5K_2080_MONOMER or MetaCyc_GI5K_2155_MONOMER or MetaCyc_GI5K_2564_MONOMER or MetaCyc_GI5K_2910_MONOMER or MetaCyc_GI5K_4637_MONOMER or MetaCyc_GI5K_5168_MONOMER

336. MNXR20006_i, EC 4.2.1.59
   H2O + a crotonyl-[acp] <=> a (R)-3-hydroxybutanoyl-[acp]  (intracellular)
   Genes: MetaCyc_GI5K_778_MONOMER or MetaCyc_GI5K_1052_MONOMER or MetaCyc_GI5K_1127_MONOMER or MetaCyc_GI5K_2155_MONOMER or MetaCyc_GI5K_2564_MONOMER or MetaCyc_GI5K_2910_MONOMER

337. MNXR62131_i, EC 2.3.1.184
   H(+) + 5'-S-methyl-5'-thioadenosine + HAI-1 + holo-[acyl-carrier protein] <=> S-adenosyl-L-methionine + a (R)-3-hydroxybutanoyl-[acp]  (intracellular)
   Genes: MetaCyc_GI5K_1535_MONOMER

338. MNXR62127_i, EC 2.3.1.184
   H(+) + 5'-S-methyl-5'-thioadenosine + N-(3-oxohexanoyl)homoserine lactone + holo-[acyl-carrier protein] <=> S-adenosyl-L-methionine + a 3-oxo-hexanoyl-[acp]  (intracellular)
   Genes: MetaCyc_GI5K_1535_MONOMER

339. MNXR23864_i, EC 1.1.1.100
   H(+) + NADPH + a 3-oxo-hexanoyl-[acp] <=> an (R)-3-hydroxyhexanoyl-[acp] + NADP(+)  (intracellular)
   Genes: MetaCyc_GI5K_1626_MONOMER or MetaCyc_GI5K_185_MONOMER or MetaCyc_GI5K_778_MONOMER or MetaCyc_GI5K_1052_MONOMER or MetaCyc_GI5K_1127_MONOMER or MetaCyc_GI5K_2080_MONOMER or MetaCyc_GI5K_2155_MONOMER or MetaCyc_GI5K_2564_MONOMER or MetaCyc_GI5K_2910_MONOMER or MetaCyc_GI5K_4637_MONOMER or MetaCyc_GI5K_5168_MONOMER

340. MNXR23865_i, EC 4.2.1.59
   H2O + a trans hex-2-enoyl-[acp] <=> an (R)-3-hydroxyhexanoyl-[acp]  (intracellular)

341. MNXR62733_i, EC 1.1.1.100
   H(+) + NADPH + 3-oxo-eicosatrienoyl-CoA <=> NADP(+) + 3-hydroxy-eicosatrienoyl-CoA  (intracellular)
   Genes: MetaCyc_GI5K_1626_MONOMER or MetaCyc_GI5K_185_MONOMER or MetaCyc_GI5K_2080_MONOMER or MetaCyc_GI5K_4637_MONOMER or MetaCyc_GI5K_5168_MONOMER

342. MNXR64086_i, EC 1.1.1.100
   H(+) + a cis-delta17-3-oxo-C36:1-[acp] + NADPH <=> a cis-delta17-3-hydroxyC36:1-[acp] + NADP(+)  (intracellular)
   Genes: MetaCyc_GI5K_1626_MONOMER or MetaCyc_GI5K_185_MONOMER or MetaCyc_GI5K_2080_MONOMER or MetaCyc_GI5K_4637_MONOMER or MetaCyc_GI5K_5168_MONOMER

343. MNXR3146_i, EC 1.1.1.86
   H(+) + (S)-2-hydroxy-2-ethyl-3-oxobutanoate + NADPH <=> (2R,3R)-2,3-dihydroxy-3-methylpentanoate + NADP(+)  (intracellular)
   Genes: MetaCyc_GI5K_5073_MONOMER

344. MNXR20969_i, EC 1.1.1.100
   H(+) + a 3-oxo-cis-Δ9-hexadecenoyl-[acp] + NADPH <=> a 3R-hydroxy cis Δ9-hexadecenoyl-[acp] + NADP(+)  (intracellular)
   Genes: MetaCyc_GI5K_1626_MONOMER or MetaCyc_GI5K_185_MONOMER or MetaCyc_GI5K_2080_MONOMER or MetaCyc_GI5K_4637_MONOMER or MetaCyc_GI5K_5168_MONOMER

345. MNXR20970_i, EC 4.2.1.59
   a 3R-hydroxy cis Δ9-hexadecenoyl-[acp] <=> a trans-Δ3-cis-Δ9-hexadecenoyl-[acp] + H2O  (intracellular)

346. MNXR20971_i, EC 1.3.1.10
   H(+) + a trans-Δ3-cis-Δ9-hexadecenoyl-[acp] + NADPH <=> NADP(+) + a palmitoleoyl-[acp]  (intracellular)

347. MNXR62742_i, EC 1.1.1.100
   H(+) + NADPH + a 3-oxo-docosapentaenoyl [acp] <=> NADP(+) + 3R-hydroxy-docosapentaenoyl [acp]  (intracellular)
   Genes: MetaCyc_GI5K_1626_MONOMER or MetaCyc_GI5K_185_MONOMER or MetaCyc_GI5K_778_MONOMER or MetaCyc_GI5K_1052_MONOMER or MetaCyc_GI5K_1127_MONOMER or MetaCyc_GI5K_2080_MONOMER or MetaCyc_GI5K_2155_MONOMER or MetaCyc_GI5K_2564_MONOMER or MetaCyc_GI5K_2910_MONOMER or MetaCyc_GI5K_4637_MONOMER or MetaCyc_GI5K_5168_MONOMER

348. MNXR64056_i, EC 1.1.1.100
   H(+) + a cis,cis-delta7,25-3-oxo-C44:2-[acp] + NADPH <=> a cis,cis-delta7,25-3-hydroxyC44:2-[acp] + NADP(+)  (intracellular)
   Genes: MetaCyc_GI5K_1626_MONOMER or MetaCyc_GI5K_185_MONOMER or MetaCyc_GI5K_2080_MONOMER or MetaCyc_GI5K_4637_MONOMER or MetaCyc_GI5K_5168_MONOMER

349. MNXR64080_i, EC 1.1.1.100
   H(+) + a cis-delta5-3-oxo-C24:1-[acp] + NADPH <=> a cis-delta5-3-hydroxyC24:1-[acp] + NADP(+)  (intracellular)
   Genes: MetaCyc_GI5K_1626_MONOMER or MetaCyc_GI5K_185_MONOMER or MetaCyc_GI5K_2080_MONOMER or MetaCyc_GI5K_4637_MONOMER or MetaCyc_GI5K_5168_MONOMER

350. MNXR23932_i, EC 1.1.1.100
   H(+) + a 3-oxo-stearoyl-[acp] + NADPH <=> a (R)-3-hydroxystearoyl-[acp] + NADP(+)  (intracellular)
   Genes: MetaCyc_GI5K_1626_MONOMER or MetaCyc_GI5K_185_MONOMER or MetaCyc_GI5K_778_MONOMER or MetaCyc_GI5K_1052_MONOMER or MetaCyc_GI5K_1127_MONOMER or MetaCyc_GI5K_2080_MONOMER or MetaCyc_GI5K_2155_MONOMER or MetaCyc_GI5K_2564_MONOMER or MetaCyc_GI5K_2910_MONOMER or MetaCyc_GI5K_4637_MONOMER or MetaCyc_GI5K_5168_MONOMER

351. MNXR23933_i, EC 4.2.1.59
   a trans-octadec-2-enoyl-[acp] + H2O <=> a (R)-3-hydroxystearoyl-[acp]  (intracellular)

352. MNXR64017_i, EC 1.1.1.100
   H(+) + a cis,cis-delta15,33-3-oxo-C52:2-[acp] + NADPH <=> a cis,cis-delta15,33-3-hydroxy C52:2-[acp] + NADP(+)  (intracellular)
   Genes: MetaCyc_GI5K_1626_MONOMER or MetaCyc_GI5K_185_MONOMER or MetaCyc_GI5K_2080_MONOMER or MetaCyc_GI5K_4637_MONOMER or MetaCyc_GI5K_5168_MONOMER

353. MNXR64024_i, EC 1.1.1.100
   H(+) + a cis,cis-delta5,23-3-oxo-C42:2-[acp] + NADPH <=> a cis,cis-delta5,23-3-hydroxyC42:2-[acp] + NADP(+)  (intracellular)
   Genes: MetaCyc_GI5K_1626_MONOMER or MetaCyc_GI5K_185_MONOMER or MetaCyc_GI5K_2080_MONOMER or MetaCyc_GI5K_4637_MONOMER or MetaCyc_GI5K_5168_MONOMER

354. MNXR24442_i, EC 1.1.1.100
   NADPH + a 3-oxo-behenoyl-[acp] <=> NADP(+) + a (R)-3-hydroxybehenoyl-[acp]  (intracellular)
   Genes: MetaCyc_GI5K_1626_MONOMER or MetaCyc_GI5K_185_MONOMER or MetaCyc_GI5K_2080_MONOMER or MetaCyc_GI5K_4637_MONOMER or MetaCyc_GI5K_5168_MONOMER

355. MNXR24505_i, EC 4.2.1.-
   H2O + a trans-docos-2-enoyl-[acp] <=> a (R)-3-hydroxybehenoyl-[acp]  (intracellular)

356. MNXR21510_i, EC 1.1.1.100
   H(+) + a 3-oxo-pimelyl-[acp] methyl ester + NADPH <=> a 3R-hydroxypimelyl-[acp] methyl ester + NADP(+)  (intracellular)
   Genes: MetaCyc_GI5K_1626_MONOMER

357. MNXR21511_i, EC 4.2.1.59
   a 3R-hydroxypimelyl-[acp] methyl ester <=> an enoylpimelyl-[acp] methyl ester + H2O  (intracellular)

358. MNXR64040_i, EC 1.1.1.100
   H(+) + a cis,cis-delta7,19-3-oxo-C38:2-[acp] + NADPH <=> a cis,cis-delta7,19-3-hydroxyC38:2-[acp] + NADP(+)  (intracellular)
   Genes: MetaCyc_GI5K_1626_MONOMER or MetaCyc_GI5K_185_MONOMER or MetaCyc_GI5K_2080_MONOMER or MetaCyc_GI5K_4637_MONOMER or MetaCyc_GI5K_5168_MONOMER

359. RXN3O-5293
   a stearoyl-[acp] + NADP(+) <=> a trans-octadec-2-enoyl-[acp] + NADPH + H(+)  (intracellular)
   Genes: MetaCyc_GI5K_778_MONOMER or MetaCyc_GI5K_1052_MONOMER or MetaCyc_GI5K_1127_MONOMER or MetaCyc_GI5K_2155_MONOMER or MetaCyc_GI5K_2564_MONOMER or MetaCyc_GI5K_2910_MONOMER

360. MNXR23934_i, EC 1.3.1.9
   H(+) + NADH(2-) + a trans-octadec-2-enoyl-[acp] <=> a stearoyl-[acp] + NAD(+)  (intracellular)

361. RXN3O-5304
   a stearoyl-[acp] + CoA <=> stearoyl-CoA(4-) + holo-[acyl-carrier protein]  (intracellular)
   Genes: MetaCyc_GI5K_778_MONOMER or MetaCyc_GI5K_1052_MONOMER or MetaCyc_GI5K_1127_MONOMER or MetaCyc_GI5K_2155_MONOMER or MetaCyc_GI5K_2564_MONOMER or MetaCyc_GI5K_2910_MONOMER

362. acyl-ACP:sn-glycerol-3-phosphate 1-O-acyltransferase, EC 2.3.1.15
   sn-glycerol 3-phosphate(2-) + acyl-[acyl-carrier protein] <=> 1-acyl-sn-glycerol 3-phosphate + holo-[acyl-carrier protein]  (intracellular)
   Genes: MetaCyc_GI5K_602_MONOMER or MetaCyc_GI5K_2078_MONOMER or MetaCyc_GI5K_1355_MONOMER

363. acyl-ACP:1-acyl-sn-glycerol-3-phosphate 2-O-acyltransferase, EC 2.3.1.51
   a 1,2-diacylglycerol-3-phosphate + holo-[acyl-carrier protein] <=> 1-acyl-sn-glycerol 3-phosphate + acyl-[acyl-carrier protein]  (intracellular)

364. MNXR61507_i, EC 2.3.1.184
   H(+) + 5'-S-methyl-5'-thioadenosine + an acyl-homoserine lactone + holo-[acyl-carrier protein] <=> S-adenosyl-L-methionine + acyl-[acyl-carrier protein]  (intracellular)
   Genes: MetaCyc_GI5K_1535_MONOMER